Purine metabolism in Limosilactobacillus reuteri
Subsystem of Lactobacillus reuteri strain CSF8 (Tjmoutinho/Lactobacillus), a genome-scale metabolic model of Limosilactobacillus reuteri. It holds 56 reactions and 40 genes.
The model file names no subsystems; reactions are grouped by the subsystem or pathway that their identifiers have in BiGG, VMH, KEGG or MetaCyc, so a group may be only a fragment of its pathway.

- H2O + ATP → ADP + Phosphate + H+ in the cytosol. ATP phosphohydrolase (protein-secreting) (EC 3.6.1.15, 3.6.1.3, 3.6.1.5), encoded by 1598_._289_._peg_._1294 or 1598_._289_._peg_._817.
- H2O + Guanosine 3',5'-bis(diphosphate) → PPi + GDP in the cytosol. guanosine-3',5'-bis(diphosphate) 3'-diphosphohydrolase (EC 3.1.7.2), encoded by 1598_._289_._peg_._1663.
- ATP + AMP + H+ ⇌ 2 ADP in the cytosol. ATP:AMP phosphotransferase (EC 2.7.4.3), encoded by 1598_._289_._peg_._1438.
- GTP + trdrd ⇌ H2O + dGTP + trdox in the cytosol. 2'-Deoxyguanosine 5'-triphosphate:oxydized-thioredoxin 2'-oxidoreductase (EC 1.17.4.2), encoded by 1598_._289_._peg_._1875.
- ATP + dGDP ⇌ ADP + dGTP in the cytosol. ATP:dGDP phosphotransferase (EC 2.7.4.6), encoded by 1598_._289_._peg_._816.
- ADP + trdrd ⇌ H2O + dADP + trdox in the cytosol. 2'-Deoxyadenosine 5'-diphosphate:oxidized-thioredoxin 2'-oxidoreductase (EC 1.17.4.1), encoded by 1598_._289_._peg_._324 and 1598_._289_._peg_._728 and 1598_._289_._peg_._729.
- ATP + H+ + dAMP ⇌ ADP + dADP in the cytosol. ATP:dAMP phosphotransferase (EC 2.7.4.11, 2.7.4.3), encoded by 1598_._289_._peg_._1438.
- ATP + dADP ⇌ ADP + dATP in the cytosol. ATP:dADP phosphotransferase (EC 2.7.4.6), encoded by 1598_._289_._peg_._816.
- ATP + GDP ⇌ ADP + GTP in the cytosol. ATP:GDP phosphotransferase (EC 2.7.4.6), encoded by 1598_._289_._peg_._816.
- H2O + AMP → Phosphate + Adenosine in the cytosol. Adenosine 5'-monophosphate phosphohydrolase (EC 3.1.3.5), encoded by 1598_._289_._peg_._1260.
- H2O + Adenosine ⇌ D-Ribose + Adenine in the cytosol. Adenosine ribohydrolase (EC 3.2.2.1, 3.2.2.7, 3.2.2.8), encoded by 1598_._289_._peg_._1633.
- H2O + Xanthosine ⇌ D-Ribose + XAN in the cytosol. Xanthosine ribohydrolase (EC 3.2.2.1, 3.2.2.8), encoded by 1598_._289_._peg_._1633.
- H2O + Inosine ⇌ D-Ribose + HYXN in the cytosol. Inosine ribohydrolase (EC 3.2.2.1, 3.2.2.2, 3.2.2.8), encoded by 1598_._289_._peg_._1633.
- H2O + Guanosine ⇌ D-Ribose + Guanine in the cytosol. Guanosine ribohydrolase (EC 3.2.2.1, 3.2.2.8), encoded by 1598_._289_._peg_._1633.
- Phosphate + Guanosine ⇌ Guanine + Ribose 1-phosphate in the cytosol. guanosine:phosphate alpha-D-ribosyltransferase (EC 2.4.2.1, 2.4.2.15), encoded by 1598_._289_._peg_._127.
- PRPP + Guanine → PPi + H+ + GMP in the cytosol. GMP:diphosphate 5-phospho-alpha-D-ribosyltransferase (EC 2.4.2.22, 2.4.2.7, 2.4.2.8), encoded by 1598_._289_._peg_._1870 or 1598_._289_._peg_._469.
- NADPH + 2 H+ + GMP → NADP + NH3 + IMP in the cytosol. inosine-5'-phosphate:NADP+ oxidoreductase (aminating) (EC 1.6.6.8, 1.7.1.7), encoded by 1598_._289_._peg_._715.
- GTP + L-Aspartate + IMP → Phosphate + GDP + 2 H+ + Adenylosuccinate in the cytosol. IMP:L-aspartate ligase (GDP-forming) (EC 6.3.4.4), encoded by 1598_._289_._peg_._716.
- Adenylosuccinate ⇌ AMP + Fumarate in the cytosol. N6-(1,2-dicarboxyethyl)AMP AMP-lyase (fumarate-forming) (EC 4.3.2.2), encoded by 1598_._289_._peg_._156 or 1598_._289_._peg_._156.
- SAICAR ⇌ H+ + Fumarate + AICAR in the cytosol. 1-(5'-Phosphoribosyl)-5-amino-4-(N-succinocarboxamide)-imidazole AMP-lyase (EC 4.3.2.2), encoded by 1598_._289_._peg_._156 or 1598_._289_._peg_._156.
- 10-Formyltetrahydrofolate + AICAR ⇌ Tetrahydrofolate + FAICAR in the cytosol. 10-Formyltetrahydrofolate:5'-phosphoribosyl-5-amino-4-imidazolecarboxamide formyltransferase (EC 2.1.2.3), encoded by (1598_._289_._peg_._162 or 1598_._289_._peg_._163) and (1598_._289_._peg_._162 or 1598_._289_._peg_._163).
- 10-Formyltetrahydrofolate + GAR ⇌ H+ + Tetrahydrofolate + N-Formyl-GAR in the cytosol. 10-Formyltetrahydrofolate:5'-phosphoribosylglycinamide formyltransferase (EC 2.1.2.2), encoded by 1598_._289_._peg_._161 or 1598_._289_._peg_._161.
- H2O + ATP + L-Glutamine + N-Formyl-GAR → ADP + Phosphate + L-Glutamate + H+ + 5'-Phosphoribosylformylglycinamidine in the cytosol. 5'-Phosphoribosylformylglycinamide:L-glutamine amido-ligase (ADP-forming) (EC 6.3.5.3), encoded by 1598_._289_._peg_._158 and 1598_._289_._peg_._159.
- ATP + 5'-Phosphoribosylformylglycinamidine ⇌ ADP + Phosphate + H+ + AIR in the cytosol. 2-(Formamido)-N1-(5-phosphoribosyl)acetamidine cyclo-ligase (ADP-forming) (EC 6.3.3.1), encoded by 1598_._289_._peg_._160 or 1598_._289_._peg_._160.
- H2O + IMP ⇌ FAICAR in the cytosol. IMP 1,2-hydrolase (decyclizing) (EC 2.1.2.3, 3.5.4.10), encoded by (1598_._289_._peg_._162 or 1598_._289_._peg_._163) and (1598_._289_._peg_._162 or 1598_._289_._peg_._163).
- H2O + IMP → Phosphate + Inosine in the cytosol. Inosine 5'-monophosphate phosphohydrolase (EC 3.1.3.5, 3.1.3.99), encoded by 1598_._289_._peg_._1260.
- Phosphate + Inosine ⇌ HYXN + Ribose 1-phosphate in the cytosol. inosine:phosphate alpha-D-ribosyltransferase (EC 2.4.2.1, 2.4.2.15), encoded by 1598_._289_._peg_._127.
- PRPP + HYXN → PPi + H+ + IMP in the cytosol. IMP:diphosphate phospho-D-ribosyltransferase (EC 2.4.2.8), encoded by 1598_._289_._peg_._1870 or 1598_._289_._peg_._469.
- H2O + NAD + IMP ⇌ NADH + H+ + XMP in the cytosol. IMP:NAD+ oxidoreductase (EC 1.1.1.205), encoded by 1598_._289_._peg_._129.
- H2O + XMP → Phosphate + Xanthosine in the cytosol. Xanthosine 5'-phosphate phosphohydrolase (EC 3.1.3.5), encoded by 1598_._289_._peg_._1260.
- Phosphate + Xanthosine ⇌ XAN + Ribose 1-phosphate in the cytosol. Xanthosine:orthophosphate ribosyltransferase (EC 2.4.2.-, 2.4.2.1), encoded by 1598_._289_._peg_._127.
- PRPP + XAN → PPi + H+ + XMP in the cytosol. XMP:pyrophosphate phosphoribosyltransferase (EC 2.4.2.22, 2.4.2.8), encoded by (1598_._289_._peg_._1870 or 1598_._289_._peg_._469) or 1598_._289_._peg_._440.
- Phosphate + Adenosine ⇌ Adenine + Ribose 1-phosphate in the cytosol. Adenosine:phosphate alpha-D-ribosyltransferase (EC 2.4.2.1), encoded by 1598_._289_._peg_._127.
- PRPP + Adenine → PPi + AMP + H+ in the cytosol. AMP:diphosphate phospho-D-ribosyltransferase (EC 2.4.2.7, 2.4.2.8), encoded by 1598_._289_._peg_._640.
- Phosphate + Deoxyadenosine ⇌ Adenine + deoxyribose-1-phosphate in the cytosol. Deoxyadenosine:orthophosphate ribosyltransferase (EC 2.4.2.1), encoded by 1598_._289_._peg_._127.
- Phosphate + Deoxyguanosine ⇌ Guanine + deoxyribose-1-phosphate in the cytosol. Deoxyguanosine:orthophosphate ribosyltransferase (EC 2.4.2.1, 2.4.2.4), encoded by 1598_._289_._peg_._127.
- Phosphate + Deoxyinosine ⇌ HYXN + deoxyribose-1-phosphate in the cytosol. Deoxyinosine:orthophosphate ribosyltransferase (EC 2.4.2.1, 2.4.2.4), encoded by 1598_._289_._peg_._127.
- Phosphate + Urate-3-ribonucleoside ⇌ Urate + Ribose 1-phosphate in the cytosol. urate-3-ribonucleoside:phosphate D-ribosyltransferase (EC 2.4.2.16), encoded by 1598_._289_._peg_._126.
- H2O + GMP → Phosphate + Guanosine in the cytosol. Guanosine 5'-monophosphate phosphohydrolase (EC 3.1.3.5), encoded by 1598_._289_._peg_._1260.
- ATP + H+ + GMP ⇌ ADP + GDP in the cytosol. ATP:GMP phosphotransferase (EC 2.7.4.8), encoded by (1598_._289_._peg_._1281 or 1598_._289_._peg_._184) or (1598_._289_._peg_._1281 or 1598_._289_._peg_._184).
- ATP + Adenosine ⇌ ADP + AMP + H+ in the cytosol. ATP:adenosine 5'-phosphotransferase (EC 2.7.1.20, 2.7.1.74), encoded by 1598_._289_._peg_._1611.
- ATP + L-Aspartate + 5'-Phosphoribosyl-4-carboxy-5-aminoimidazole → ADP + Phosphate + H+ + SAICAR in the cytosol. 1-(5-Phosphoribosyl)-5-amino-4-carboxyimidazole:L-aspartate ligase (ADP-forming) (EC 6.3.2.6), encoded by 1598_._289_._peg_._157 or 1598_._289_._peg_._160.
- ATP + IDP ⇌ ADP + ITP in the cytosol. ATP:IDP phosphotransferase (EC 2.7.4.6), encoded by 1598_._289_._peg_._816.
- H2O + ADPribose → AMP + 2 H+ + ribose-5-phosphate in the cytosol. ADPribose ribophosphohydrolase (EC 3.6.1.-, 3.6.1.13, 3.6.1.21), encoded by 1598_._289_._peg_._662 or 1598_._289_._peg_._858.
- ATP + Glycine + 5-Phosphoribosylamine → ADP + Phosphate + H+ + GAR in the cytosol. 5-Phospho-D-ribosylamine:glycine ligase (ADP-forming) (EC 6.3.4.13), encoded by 1598_._289_._peg_._164.
- ATP + GTP ⇌ AMP + 2 H+ + Guanosine 5'-triphosphate,3'-diphosphate in the cytosol. ATP:GTP 3'-diphosphotransferase (EC 2.7.6.5), encoded by 1598_._289_._peg_._1663 or (1598_._289_._peg_._1857 or 1598_._289_._peg_._705).
- GDP + trdrd → H2O + dGDP + trdox in the cytosol. 2'-Deoxyguanosine 5'-diphosphate:oxidized-thioredoxin 2'-oxidoreductase (EC 1.17.4.1), encoded by 1598_._289_._peg_._324 and 1598_._289_._peg_._728 and 1598_._289_._peg_._729.
- ATP + H+ + dGMP ⇌ ADP + dGDP in the cytosol. ATP:(d)GMP phosphotransferase (EC 2.7.4.12, 2.7.4.8), encoded by (1598_._289_._peg_._1281 or 1598_._289_._peg_._184) or (1598_._289_._peg_._1281 or 1598_._289_._peg_._184).
- ATP + CO2 + NH3 ⇌ ADP + 2 H+ + Carbamoylphosphate in the cytosol. ATP:carbamate phosphotransferase (EC 2.7.2.2), encoded by 1598_._289_._peg_._987.
- H2O + 5-Hydroxyisourate → H+ + 5-Hydroxy-2-oxo-4-ureido-2,5-dihydro-1H-imidazole-5-carboxylate in the cytosol. 5-Hydroxyisourate amidohydrolase (EC 3.5.2.17), encoded by 1598_._289_._peg_._137.
- 5-Hydroxy-2-oxo-4-ureido-2,5-dihydro-1H-imidazole-5-carboxylate → CO2 + (R)-Allantoin in the cytosol. rxn04457, no gene assigned.
- ATP + trdrd → H2O + dATP + trdox in the cytosol. 2'-Deoxyadenosine 5'-triphosphate:oxydized-thioredoxin 2'-oxidoreductase (EC 1.17.4.2), encoded by 1598_._289_._peg_._1875.
- H2O + dGMP → Phosphate + Deoxyguanosine in the cytosol. 2'-Deoxyguanosine 5'-monophosphate phosphohydrolase (EC 3.1.3.5), encoded by 1598_._289_._peg_._1260.
- ATP + Deoxyguanosine ⇌ ADP + H+ + dGMP in the cytosol. ATP:deoxyguanosine 5'-phosphotransferase (EC 2.7.1.113), encoded by ((1598_._289_._peg_._1186 or 1598_._289_._peg_._312) and (1598_._289_._peg_._1186 or 1598_._289_._peg_._312)) or (1598_._289_._peg_._1186 or 1598_._289_._peg_._312).
- ATP + Deoxyadenosine ⇌ ADP + H+ + dAMP in the cytosol. ATP:deoxyadenosine 5'-phosphotransferase (EC 2.7.1.76), encoded by (1598_._289_._peg_._1186 or 1598_._289_._peg_._312) and (1598_._289_._peg_._1186 or 1598_._289_._peg_._312).
- H2O + dAMP → Phosphate + Deoxyadenosine in the cytosol. 2'-Deoxyadenosine 5'-monophosphate phosphohydrolase (EC 3.1.3.5), encoded by 1598_._289_._peg_._1260.

Genes: 1598_._289_._peg_._1870, 1598_._289_._peg_._469, 1598_._289_._peg_._1294, 1598_._289_._peg_._817, 1598_._289_._peg_._127, 1598_._289_._peg_._156, 1598_._289_._peg_._1663, 1598_._289_._peg_._715, 1598_._289_._peg_._1438, 1598_._289_._peg_._1260, 1598_._289_._peg_._1875, 1598_._289_._peg_._1186, 1598_._289_._peg_._312, 1598_._289_._peg_._1633, 1598_._289_._peg_._640, 1598_._289_._peg_._816, 1598_._289_._peg_._716, 1598_._289_._peg_._1281, 1598_._289_._peg_._184, 1598_._289_._peg_._157, 1598_._289_._peg_._160, 1598_._289_._peg_._440, 1598_._289_._peg_._162, 1598_._289_._peg_._163, 1598_._289_._peg_._662, 1598_._289_._peg_._858, 1598_._289_._peg_._164, 1598_._289_._peg_._126, 1598_._289_._peg_._324, 1598_._289_._peg_._728, 1598_._289_._peg_._729, 1598_._289_._peg_._1857, 1598_._289_._peg_._705, 1598_._289_._peg_._129, 1598_._289_._peg_._158, 1598_._289_._peg_._159, 1598_._289_._peg_._1611, 1598_._289_._peg_._987, 1598_._289_._peg_._137, 1598_._289_._peg_._161